Organism: Homo sapiens
Category: Metabolic

Description
A triglyceride (TG, triacylglycerol, TAG, or triacylglyceride) is an ester derived from glycerol and three fatty acids. Triglycerides are the main constituents of body fat in humans and other animals, as well as vegetable fat. They are also present in the blood to enable the bidirectional transference of adipose fat and blood glucose from the liver, and are a major component of human skin oils. (Wikipedia) De novo biosynthesis of triglycerides is also known as the phosphatidic acid pathway, and it is mainly associated with the liver and adipose tissue. All membrane-localized enzymes are coloured dark green in the image. First, dihydroxyacetone phosphate (or glycerone phosphate) from glycolysis is used by the cytosolic enzyme glycerol-3-phosphate dehydrogenase [NAD(+)] to synthesize sn-glycerol 3-phosphate. Second, the mitochondrial outer membrane enzyme glycerol-3-phosphate acyltransferase esterifies an acyl-group to the sn-1 position of sn-glycerol 3-phosphate to form 1-acyl-sn-glycerol 3-phosphate (lysophosphatidic acid or LPA). The next three steps are localized to the endoplasmic reticulum membrane. The enzyme 1-acyl-sn-glycerol-3-phosphate acyltransferase converts LPA into phosphatidic acid (1,2-diacyl-sn-glycerol 3-phosphate) by esterifying an acyl-group to the sn-2 position of the glycerol backbone. Next, magnesium-dependent phosphatidate phosphatase catalyzes the conversion of phosphatidic acid into diacylglycerol. Last, the enzyme diacylglycerol O-acyltransferase synthesizes triacylglycerol from diacylglycerol and a fatty acyl-CoA.

Proteins
Glycerol-3-phosphate acyltransferase 1, mitochondrial (GPAM, Q9HCL2); Glycerol-3-phosphate dehydrogenase [NAD(+)], cytoplasmic (GPD1, P21695); 1-acyl-sn-glycerol-3-phosphate acyltransferase alpha (AGPAT1, Q99943); Diacylglycerol O-acyltransferase 1 (DGAT1, O75907); Phosphatidate phosphatase LPIN1 (LPIN1, Q14693)

Metabolites
Anteisoheptadecanoyl-CoA; Coenzyme A; DG(22:0/22:0/0:0); Dihydroxyacetone phosphate; Docosanoyl-CoA; Glycerol 3-phosphate; Hydrogen Ion; LPA(22:0/0:0); NAD; NADH; PA(22:0/22:0); Phosphate; TG(22:0/22:0/a-17:0); Water

Steps
1. NADH + Dihydroxyacetone phosphate + Hydrogen Ion => NAD + Glycerol 3-phosphate; catalyst: Glycerol-3-phosphate dehydrogenase [NAD(+)], cytoplasmic (GPD1)
2. Docosanoyl-CoA + Glycerol 3-phosphate => Coenzyme A + LPA(22:0/0:0); catalyst: Glycerol-3-phosphate acyltransferase 1, mitochondrial (GPAM)
3. Docosanoyl-CoA + LPA(22:0/0:0) => Coenzyme A + PA(22:0/22:0); catalyst: 1-acyl-sn-glycerol-3-phosphate acyltransferase alpha (AGPAT1)
4. PA(22:0/22:0) + Water => DG(22:0/22:0/0:0) + Phosphate; catalyst: Phosphatidate phosphatase LPIN1 (LPIN1)
5. Anteisoheptadecanoyl-CoA + DG(22:0/22:0/0:0) => Coenzyme A + TG(22:0/22:0/a-17:0); catalyst: Diacylglycerol O-acyltransferase 1 (DGAT1)

Linked pathways
Glycolysis via Dihydroxyacetone phosphate

References
PMID 18238778, PMID 21873652, PMID 16214399, PMID 8944226, PMID 24549054, PMID 7772607, PMID 14702039, PMID 17974005

Pathway: De Novo Triacylglycerol Biosynthesis TG(22:0/22:0/a-17:0) (SMP0036286, PW037188)